Cardiolipin Biosynthesis CL(16:0/18:3(9Z,12Z,15Z)/20:3(5Z,8Z,11Z)/20:4(8Z,11Z,14Z,17Z)) (SMP0083850, PW084868)

Organism: Caenorhabditis elegans
Category: Metabolite Pathway / Metabolic

Summary:
Cardiolipin (CL) is an important component of the inner mitochondrial membrane where it constitutes about 20% of the total lipid composition. It is essential for the optimal function of numerous enzymes that are involved in mitochondrial energy metabolism (Wikipedia). Cardiolipin biosynthesis occurs mainly in the mitochondria, but there also exists an alternative synthesis route for CDP-diacylglycerol that takes place in the endoplasmic reticulum. This second route may supplement this pathway. All membrane-localized enzymes are coloured dark green in the image. First, dihydroxyacetone phosphate (or glycerone phosphate) from glycolysis is used by the cytosolic enzyme glycerol-3-phosphate dehydrogenase [NAD(+)] to synthesize sn-glycerol 3-phosphate. Second, the mitochondrial outer membrane enzyme glycerol-3-phosphate acyltransferase esterifies an acyl-group to the sn-1 position of sn-glycerol 3-phosphate to form 1-acyl-sn-glycerol 3-phosphate (lysophosphatidic acid or LPA). Third, the enzyme 1-acyl-sn-glycerol-3-phosphate acyltransferase converts LPA into phosphatidic acid (PA or 1,2-diacyl-sn-glycerol 3-phosphate) by esterifying an acyl-group to the sn-2 position of the glycerol backbone. PA is then transferred to the inner mitochondrial membrane to continue cardiolipin synthesis. Fourth, magnesium-dependent phosphatidate cytidylyltransferase catalyzes the conversion of PA into CDP-diacylglycerol. Fifth, CDP-diacylglycerol--glycerol-3-phosphate 3-phosphatidyltransferase synthesizes phosphatidylglycerophosphate (PGP). Sixth, phosphatidylglycerophosphatase and protein-tyrosine phosphatase dephosphorylates PGP to form phosphatidylglycerol (PG). Last, cardiolipin synthase catalyzes the synthesis of cardiolipin by transferring a phosphatidyl group from a second CDP-diacylglycerol to PG.

Reactions and transport:
1. NADH + Dihydroxyacetone phosphate + Hydrogen Ion => NAD + Glycerol 3-phosphate; enzyme: Glycerol-3-phosphate dehydrogenase [NAD(+)], cytoplasmic (gpdh-2)
2. Palmityl-CoA + Glycerol 3-phosphate => Coenzyme A + LPA(16:0/0:0); enzyme: Probable glycerol-3-phosphate acyltransferase, mitochondrial (acl-6)
3. alpha-Linolenoyl-CoA + LPA(16:0/0:0) => Coenzyme A + PA(16:0/18:3(9Z,12Z,15Z)); enzyme: Putative 1-acyl-sn-glycerol-3-phosphate acyltransferase acl-1 (acl-1)
4. Transport: PA(16:0/18:3(9Z,12Z,15Z)) [Mitochondrial Outer Membrane] => PA(16:0/18:3(9Z,12Z,15Z)) [Mitochondrial Inner Membrane]
5. PA(16:0/18:3(9Z,12Z,15Z)) + Cytidine triphosphate => CDP-DG(16:0/18:3(9Z,12Z,15Z)) + Pyrophosphate; enzyme: Phosphatidate cytidylyltransferase (cdgs-1); EC 2.7.7.41
6. CDP-DG(16:0/18:3(9Z,12Z,15Z)) + Glycerol 3-phosphate => Cytidine monophosphate + PGP(16:0/18:3(9Z,12Z,15Z)); enzyme: CDP-diacylglycerol--glycerol-3-phosphate 3-phosphatidyltransferase (pgs-1); EC 2.7.8.5
7. Water + PGP(16:0/18:3(9Z,12Z,15Z)) => PG(16:0/18:3(9Z,12Z,15Z)) + Phosphate; enzyme: Uncharacterized protein (F13D11.3)
8. CDP-DG(20:3(5Z,8Z,11Z)/20:4(8Z,11Z,14Z,17Z)) + PG(16:0/18:3(9Z,12Z,15Z)) => Cytidine monophosphate + CL(16:0/18:3(9Z,12Z,15Z)/20:3(5Z,8Z,11Z)/20:4(8Z,11Z,14Z,17Z)); enzyme: Probable cardiolipin synthase (CMP-forming) (crls-1)

Linked pathways:
Glycolysis via Dihydroxyacetone phosphate

Proteins:
Probable glycerol-3-phosphate dehydrogenase 2 (gpdh-2, P34517); Probable cardiolipin synthase (CMP-forming) (crls-1, O01916); Uncharacterized protein (F13D11.3, Q19388); CDP-diacylglycerol--glycerol-3-phosphate 3-phosphatidyltransferase (pgs-1, Q9BL79); Phosphatidate cytidylyltransferase (cdgs-1, P53439); Putative 1-acyl-sn-glycerol-3-phosphate acyltransferase acl-1 (acl-1, Q93841); Probable glycerol-3-phosphate acyltransferase, mitochondrial (acl-6, Q22949)

Metabolites:
CDP-DG(16:0/18:3(9Z,12Z,15Z)); CDP-DG(20:3(5Z,8Z,11Z)/20:4(8Z,11Z,14Z,17Z)); CL(16:0/18:3(9Z,12Z,15Z)/20:3(5Z,8Z,11Z)/20:4(8Z,11Z,14Z,17Z)); Coenzyme A; Cytidine monophosphate; Cytidine triphosphate; Dihydroxyacetone phosphate; Glycerol 3-phosphate; Hydrogen Ion; LPA(16:0/0:0); NAD; NADH; PA(16:0/18:3(9Z,12Z,15Z)); PG(16:0/18:3(9Z,12Z,15Z)); PGP(16:0/18:3(9Z,12Z,15Z)); Palmityl-CoA; Phosphate; Pyrophosphate; Water; alpha-Linolenoyl-CoA

References:
PMID 22409430, PMID 28978773, PMID 26121959, PMID 7906398, PMID 9851916, PMID 24449268